Carbon fixation in photosynthetic organisms in Mycobacterium tuberculosis RGTB327
Subsystem of Path2Models BMID000000141566, a genome-scale metabolic model of Mycobacterium tuberculosis RGTB327. It holds 15 reactions and 12 genes.
The model assigns no subsystems; reactions are grouped by the KEGG pathway of their KEGG reaction, so a group may be only a fragment of its pathway. Arrows are two-way because the pipeline did not curate directions.

reaction | equation | compartment | EC | gene rule | PMID
MNXR2184_i: D-fructose-1,6-bisphosphate D-glyceraldehyde-3-phosphate-lyase (glycerone-phosphate-forming) | D-fructofuranose 1,6-bisphosphate(4-) ⇌ D-glyceraldehyde 3-phosphate + glycerone phosphate | intracellular | 4.1.2.13 | MRGA327_02300 | -
MNXR2549_i: D-glyceraldehyde-3-phosphate:NAD+ oxidoreductase (phosphorylating) | H(+) + NADH(2-) + 3-phosphonato-D-glyceroyl phosphate(4-) ⇌ D-glyceraldehyde 3-phosphate + NAD(+) + phosphate | intracellular | 1.2.1.12, 1.2.1.13, 1.2.1.59 | MRGA327_08970 | -
MNXR2550_i: D-glyceraldehyde-3-phosphate:NADP+ oxidoreductase (phosphorylating) | H(+) + 3-phosphonato-D-glyceroyl phosphate(4-) + NADPH ⇌ NADP(+) + D-glyceraldehyde 3-phosphate + phosphate | intracellular | 1.2.1.13, 1.2.1.59 | MRGA327_08970 | -
MNXR3468_i: (S)-malate:NADP+ oxidoreductase | H(+) + oxaloacetate + NADPH ⇌ NADP(+) + (S)-malate | intracellular | 1.1.1.299, 1.1.1.82 | MRGA327_07780 | -
MNXR3464_i: (S)-malate:NAD+ oxidoreductase | H(+) + NADH(2-) + oxaloacetate ⇌ NAD(+) + (S)-malate | intracellular | 1.1.1.299, 1.1.1.37, 1.1.1.38 | MRGA327_07780 | -
MNXR3470_i: (S)-malate:NAD+ oxidoreductase (decarboxylating) | NAD(+) + (S)-malate ⇌ NADH(2-) + CO(2) + pyruvate | intracellular | 1.1.1.38, 1.1.1.39, 1.1.1.40, 4.1.1.3 | MRGA327_14370 | -
MNXR4383_i: ATP:oxaloacetate carboxy-lyase (transphosphorylating;phosphoenolpyruvate-forming) | CO(2) + ADP + phosphoenolpyruvate ⇌ ATP + oxaloacetate | intracellular | 4.1.1.49 | MRGA327_01335 | -
MNXR4381_i: phosphate:oxaloacetate carboxy-lyase (adding phosphate;phosphoenolpyruvate-forming) | H(+) + oxaloacetate + phosphate ⇌ CO(2) + H2O + phosphoenolpyruvate | intracellular | 4.1.1.31 | MRGA327_01335 | -
MNXR4389_i: ATP:pyruvate,phosphate phosphotransferase | pyruvate + ATP + phosphate ⇌ H(+) + diphosphate(3-) + AMP + phosphoenolpyruvate | intracellular | 2.7.9.1 | MRGA327_07040 | -
MNXR32641_i: L-Aspartate:2-oxoglutarate aminotransferase | oxaloacetate + L-glutamate ⇌ 2-oxoglutarate + L-aspartate(1-) | intracellular | 2.6.1.1 | MRGA327_02130 | -
MNXR32635_i: L-Alanine:2-oxoglutarate aminotransferase | pyruvate + L-glutamate ⇌ 2-oxoglutarate + L-alanine zwitterion | intracellular | 2.6.1.2 | MRGA327_02130 or MRGA327_17030 | -
MNXR2186_i: Sedoheptulose 1,7-bisphosphate D-glyceraldehyde-3-phosphate-lyase | D-erythrose 4-phosphate(2-) + glycerone phosphate ⇌ sedoheptulose 1,7-bisphosphate(4-) | intracellular | 4.1.2.-, 4.1.2.13 | MRGA327_02300 | -
MNXR4653_i: D-Ribulose-5-phosphate 3-epimerase | D-xylulose 5-phosphate(2-) ⇌ D-ribulose 5-phosphate(2-) | intracellular | 5.1.3.1 | MRGA327_08820 | -
MNXR55894_i: D-ribose-5-phosphate aldose-ketose-isomerase | D-ribulose 5-phosphate(2-) ⇌ D-ribose 5-phosphate | intracellular | 5.3.1.20, 5.3.1.6 | MRGA327_15200 | -
MNXR39683_i: D-Fructose-1,6-bisphosphate 1-phosphohydrolase | H2O + D-fructofuranose 1,6-bisphosphate(4-) ⇌ beta-D-fructofuranose 6-phosphate(2-) + phosphate | intracellular | 3.1.3.11 | MRGA327_12490 or MRGA327_18510 | -

Genes: MRGA327_02300, MRGA327_08970, MRGA327_07780, MRGA327_15200, MRGA327_08820, MRGA327_02130, MRGA327_17030, MRGA327_07040, MRGA327_14370, MRGA327_01335, MRGA327_12490, MRGA327_18510